Path2Models BMID000000141483: Tetracycline biosynthesis
Organism: Streptococcus pyogenes serotype M12 (strain MGAS2096)
1 reaction and 5 genes.
The model assigns no subsystems; reactions are grouped by the KEGG pathway of their KEGG reaction, so a group may be only a fragment of its pathway. Arrows are two-way because the pipeline did not curate directions.

reaction | equation | compartment | EC | gene rule | PMID
MNXR358_i: Acetyl-CoA:carbon-dioxide ligase (ADP-forming) | H(+) + malonyl-CoA(5-) + ADP + phosphate ⇌ acetyl-CoA(4-) + ATP + bicarbonate | intracellular | 6.4.1.2 | MGAS2096_Spy1511 or MGAS2096_Spy1512 or MGAS2096_Spy1513 or MGAS2096_Spy1515 or MGAS2096_Spy1516 | -